One carbon pool by folate in Lacticaseibacillus casei
Subsystem of Lactobacillus casei KL1-Liu (Tjmoutinho/Lactobacillus), a genome-scale metabolic model of Lacticaseibacillus casei. It holds 11 reactions and 7 genes.
The model file names no subsystems; reactions are grouped by the subsystem or pathway that their identifiers have in BiGG, VMH, KEGG or MetaCyc, so a group may be only a fragment of its pathway.

1. 5-methyltetrahydrofolate:NADP+ oxidoreductase (rxn00910_c), EC 1.5.1.20
   NADP + 5-Methyltetrahydrofolate <=> NADPH + H+ + 5-10-Methylenetetrahydrofolate  (cytosol)
   Genes: 1582_._26_._peg_._2006

2. 5,10-methylenetetrahydrofolate:NADP+ oxidoreductase (rxn00907_c), EC 1.5.1.5
   NADP + 5-10-Methylenetetrahydrofolate <=> NADPH + 5-10-Methenyltetrahydrofolate  (cytosol)
   Genes: 1582_._26_._peg_._555 and 1582_._26_._peg_._555

3. 5,10-Methenyltetrahydrofolate 5-hydrolase(decyclizing) (rxn01211_c), EC 3.5.4.9
   H2O + 5-10-Methenyltetrahydrofolate <=> H+ + 10-Formyltetrahydrofolate  (cytosol)
   Genes: 1582_._26_._peg_._697 or (1582_._26_._peg_._555 and 1582_._26_._peg_._555)

4. Formate:tetrahydrofolate ligase (ADP-forming) (rxn00690_c), EC 6.3.4.3
   ATP + Formate + Tetrahydrofolate <=> ADP + Phosphate + 10-Formyltetrahydrofolate  (cytosol)
   Genes: 1582_._26_._peg_._697

5. rxn03005 (rxn03005_c), EC 2.1.2.2
   2 H+ + Tetrahydrofolate + N-Formyl-GAR <=> H2O + 5-10-Methenyltetrahydrofolate + GAR  (cytosol)
   Genes: 1582_._26_._peg_._449

6. S-Aminomethyldihydrolipoylprotein:(6S)-tetrahydrofolate aminomethyltransferase (ammonia-forming) (rxn01652_c), EC 2.1.2.10
   H2O + 5-10-Methenyltetrahydrofolate <=> H+ + 5-Formyltetrahydrofolate  (cytosol)
   Genes: 1582_._26_._peg_._449

7. 5-Formyltetrahydrofolate:L-glutamate N-formiminotransferase (rxn02283_c), EC 2.1.2.5
   L-Glutamate + 5-Formyltetrahydrofolate <=> H+ + Tetrahydrofolate + N-Formyl-L-glutamate  (cytosol)
   Genes: 1582_._26_._peg_._569

8. 5,6,7,8-Tetrahydrofolate:NADP+ oxidoreductase (rxn00686_c), EC 1.5.1.3
   NADP + Tetrahydrofolate <=> NADPH + H+ + Dihydrofolate  (cytosol)
   Genes: 1582_._26_._peg_._769

9. Dihydrofolate:NADP+ oxidoreductase (rxn01602_c), EC 1.5.1.3
   NADP + Dihydrofolate <=> NADPH + H+ + Folate  (cytosol)
   Genes: 1582_._26_._peg_._769

10. 5-Formyltetrahydrofolate cyclo-ligase (ADP-forming) (rxn01653_c), EC 6.3.3.2
   ATP + 5-Formyltetrahydrofolate => ADP + Phosphate + 5-10-Methenyltetrahydrofolate  (cytosol)
   Genes: 1582_._26_._peg_._990

11. 5-methyltetrahydrofolate:NAD+ oxidoreductase (rxn04954_c), EC 1.5.1.20
   NAD + 5-Methyltetrahydrofolate <=> NADH + H+ + 5-10-Methylenetetrahydrofolate  (cytosol)
   Genes: 1582_._26_._peg_._2006

Genes: 1582_._26_._peg_._2006, 1582_._26_._peg_._555, 1582_._26_._peg_._569, 1582_._26_._peg_._697, 1582_._26_._peg_._990, 1582_._26_._peg_._449, 1582_._26_._peg_._769